One subsystem of 28137.14 (emmamglass/Bacterial_Pathogens_GENRE_Database), a genome-scale metabolic model of Prevotella veroralis: 14 reactions and 14 genes.
The model file names no subsystems; reactions are grouped by the subsystem or pathway that their identifiers have in BiGG, VMH, KEGG or MetaCyc, so a group may be only a fragment of its pathway.
Identifiers like pmz:HMPREF0659_A6048 are KEGG genes, often of other species, which seem to stand in for this genome's matching genes.

- Chorismate ⇌ Isochorismate in the cytosol. Menf (EC 5.4.4.2, 5.4.99.6), encoded by pmz:HMPREF0659_A6048 or obt:OPIT5_19020.
- 2-Oxoglutarate + Isochorismate + H+ → CO2 + 2-Succinyl-5-enolpyruvyl-6-hydroxy-3-cyclohexene-1-carboxylate in the cytosol. Sephchc Synthase (EC 2.2.1.9), encoded by pfus:ADJ77_01185.
- 2-Oxoglutarate + L-Tyrosine ⇌ p-hydroxyphenylpyruvate + L-Glutamate in the cytosol. Tyrosine Transaminase (EC 2.6.1.1, 2.6.1.5, 2.6.1.57), encoded by mdv:C5Q96_00430 or pfus:ADJ77_04310 or pmz:HMPREF0659_A6793.
- 2-Polyprenyl-6-methoxy-1,4-benzoquinone + S-Adenosyl-L-methionine ⇌ 2-Polyprenyl-3-methyl-6-methoxy-1,4-benzoquinone + S-Adenosyl-homocysteine + H+ in the cytosol. R08774 (EC 2.1.1.201), encoded by pmz:HMPREF0659_A6715.
- 2dmmq7 + S-Adenosyl-L-methionine ⇌ mql7 + S-Adenosyl-homocysteine + H+ in the cytosol. S-Adenosyl-L-Methione:Demethylmenaquinone Methyltransferase (EC 2.1.1.163), encoded by pmz:HMPREF0659_A6715.
- Demethylmenaquinol + S-Adenosyl-L-methionine ⇌ Menaquinol + S-Adenosyl-homocysteine + H+ in the cytosol. S-adenosyl-L-methione:demethylmenaquinol methyltransferase (EC 2.1.1.163), encoded by pmz:HMPREF0659_A6715.
- 2-Octaprenyl-6-methoxy-1,4-benzoquinone + S-Adenosyl-L-methionine → 2-Octaprenyl-3-methyl-6-methoxy-1,4-benzoquinone + S-Adenosyl-homocysteine + H+ in the cytosol. rxn03397_c (EC 2.1.1.201), encoded by pmz:HMPREF0659_A6715.
- SHCHC → H2O + Succinylbenzoate in the cytosol. (1R,6R)-6-hydroxy-2-succinylcyclohexa-2,4-diene-1-carboxylate hydrolyase (2-succinylbenzoate-forming) (EC 4.2.1.113), encoded by pmz:HMPREF0659_A6052.
- Succinylbenzoate + ATP + CoA → Succinylbenzoyl-CoA + PPi + AMP + H+ in the cytosol. O-Succinylbenzoate:CoA ligase (AMP-forming) (EC 6.2.1.26), encoded by pmz:HMPREF0659_A6053 or bcoh:BC6307_17605.
- Succinylbenzoyl-CoA + H+ ⇌ 1,4-Dihydroxy-2-naphthoyl-CoA + H2O in the cytosol. Naphthoate Synthase (EC 4.1.3.36), encoded by pdn:HMPREF9137_1704.
- H2O + 1,4-Dihydroxy-2-naphthoyl-CoA → CoA + H+ + 1-4-Dihydroxy-2-naphthoate in the cytosol. 1,4-dihydroxy-2-naphthoyl-CoA hydrolase (EC 3.1.2.28), encoded by pdn:HMPREF9137_1701.
- 1-4-Dihydroxy-2-naphthoate + Phytyl diphosphate → Demethylphylloquinone + CO2 + PPi + 2 H+ in the cytosol. rxn04673 (EC 2.5.1.-), encoded by pmz:HMPREF0659_A7120.
- Demethylphylloquinone + S-Adenosyl-L-methionine → Vitamin K1 + S-Adenosyl-homocysteine + H+ in the cytosol. rxn04674 (EC 2.1.1.163), encoded by pmz:HMPREF0659_A6715.
- 4-Hydroxybenzoyl-CoA + H2O → 4-Hydroxybenzoate + CoA + H+ in the cytosol. 4-Hydroxybenzoyl-CoA hydrolase (EC 3.1.2.23), encoded by mlq:ASQ50_20260.

Subsystem: Ubiquinone and other terpenoid-quinone biosynthesis